Burkholderia.gladioli_16_model (LanCong07/maize): Reactions with no subsystem
Organism: Burkholderia gladioli
107 reactions and 2 genes.

1. Acyl-CoA dehydrogenase (dodecanoyl-CoA)
   Dodecanoyl-CoA (n-C12:0CoA) + NAD+ => Trans-Dodec-2-enoyl-CoA + H+ + NADH  (cytosol)
   Rhea 45408, 45409; MetaNetX MNXR95313

2. CTP synthase (NH3)
   ATP + Ammonia + UTP => ADP + CTP + H+ + Phosphate  (cytosol)

3. Biomass reaction
   0.000223 10-Formyltetrahydrofolate + 0.513689 L-Alanine + 0.000223 S-Adenosyl-L-methionine + 0.295792 L-Arginine + 0.241055 L-Asparagine + 0.241055 L-Aspartate + 54.1248 ATP + 0.005205 Calcium + 0.005205 Chloride + 0.000576 CoA + 0.0001 Co2+ + 0.133508 CTP + 0.000709 Copper + 0.09158 L-Cysteine + 0.026166 DATP + 0.027017 DCTP + 0.027017 DGTP + 0.026166 DTTP + 0.000223 FAD + 0.006715 Fe2+ + 0.007808 Iron (Fe3+) + 0.26316 L-Glutamine + 0.26316 L-Glutamate + 0.612638 Glycine + 0.215096 GTP + 48.6015 H2O + 0.094738 L-Histidine + 0.290529 L-Isoleucine + 0.195193 Potassium + 0.450531 L-Leucine + 0.343161 L-Lysine + 0.153686 L-Methionine + 0.008675 Magnesium + 0.000223 5,10-Methylenetetrahydrofolate + 0.000691 Manganese + 0.0001 Menaquinol 8 + 0.001831 NAD+ + 0.000447 NADP+ + 0.185265 L-Phenylalanine + 0.221055 L-Proline + 0.000223 Pyridoxal 5'-phosphate + 0.000223 Riboflavin C17H20N4O6 + 0.215792 L-Serine + 0.004338 Sulfate + 0.000223 5,6,7,8-Tetrahydrofolate + 0.000223 Thiamine diphosphate + 0.253687 L-Threonine + 0.056843 L-Tryptophan + 0.137896 L-Tyrosine + 0.1 Undecaprenyl-diphospho-N-acetylmuramoyl-(N-acetylglucosamine)-L-ala-D-glu-meso-2,6-diaminopimeloyl-D-ala-D-ala + 0.144104 UTP + 0.423162 L-Valine + 0.000341 Zinc => 53.95 ADP + 53.95 H+ + 53.9457 Phosphate + 0.773903 Diphosphate  (cytosol)

4. L-threonine deaminase
   L-Threonine => 2-Oxobutanoate + H+ + Ammonia  (cytosol)
   Genes: bin1_fa_37

5. Urease
   H2O + Urea => CO2 + 2 Ammonia  (cytosol)
   Genes: bin1_fa_18

6. Aromatic amino acid aminotransferase tyrosine
   4-Methyl-2-oxopentanoate + L-Tyrosine <=> 3-(4-Hydroxyphenyl)pyruvate + L-Leucine  (cytosol)

7. N  2 methyl 3 5 dinitrophenyl  4 methyl 3 5 dinitroaniline exchange
   N 2 methyl 3 5 dinitrophenyl 4 methyl 3 5 dinitroaniline <=>  (extracellular space)

8. N N bis 3 5 dinitrotolyl  amine exchange
   N N bis 3 5 dinitrotolyl amine <=>  (extracellular space)

9. 4 hydroxyphenylacetate exchange
   4-Hydroxyphenylacetate <=>  (extracellular space)

10. Exchange of 5-oxoprolinate
   5-Oxoproline <=>  (extracellular space)

11. 6 Hydroxynicotinate exchange
   6-Hydroxynicotinate <=>  (extracellular space)

12. L-alanine-D-glutamate-meso-2,6-diaminoheptanedioate-D-alanine exchange
   L-alanine-D-glutamate-meso-2,6-diaminoheptanedioate-D-alanine <=>  (extracellular space)

13. R  3 Hydroxy 4Z decenic acid exchange
   3 Hydroxy 4Z decenic acid <=>  (extracellular space)

14. R  3 Hydroxyphenylbutanoic acid exchange
   3 Hydroxyphenylbutanoic acid <=>  (extracellular space)

15. Acetate exchange
   Acetate <=>  (extracellular space)

16. N-Acetyl-D-mannosamine exchange
   N-Acetyl-D-mannosamine <=>  (extracellular space)

17. Aminoimidazole riboside exchange
   Aminoimidazole-riboside <=>  (extracellular space)

18. 2-Oxoglutarate exchange
   2-Oxoglutarate <=>  (extracellular space)

19. D-Alanyl-D-alanine exchange
   D-Alanyl-D-alanine <=>  (extracellular space)

20. AMP exchange
   AMP <=>  (extracellular space)

21. L-Arginine exchange
   L-Arginine <=>  (extracellular space)

22. L Arginine phosphate exchange
   L Arginine phosphate <=>  (extracellular space)

23. L-Asparagine exchange
   L-Asparagine <=>  (extracellular space)

24. L-Aspartate exchange
   L-Aspartate <=>  (extracellular space)

25. (R)-3-Hydroxybutanoate transport via H+ symport
   (R)-3-Hydroxybutanoate <=>  (extracellular space)

26. Benzoate exchange
   Benzoate <=>  (extracellular space)

27. Calcium exchange, EC 3.6.3.8
   Calcium <=>  (extracellular space)

28. Trans Cinnamate exchange
   Trans-Cinnamate <=>  (extracellular space)

29. Citrate exchange
   Citrate <=>  (extracellular space)

30. Chloride exchange
   Chloride <=>  (extracellular space)

31. CMP exchange
   CMP <=>  (extracellular space)

32. CO2 exchange
   CO2 <=>  (extracellular space)

33. EX coa LPAREN e RPAREN
   CoA <=>  (extracellular space)

34. Co2+ exchange
   Co2+ <=>  (extracellular space)

35. Creatine exchange
   Creatine cytosol <=>  (extracellular space)

36. Cu2+ exchange
   Copper <=>  (extracellular space)

37. L-Cysteine exchange
   L-Cysteine <=>  (extracellular space)

38. DTMP exchange
   DTMP <=>  (extracellular space)

39. Ethanolamine exchange
   Ethanolamine <=>  (extracellular space)

40. D-fructose 6-phosphate exchange
   D-Fructose 6-phosphate <=>  (extracellular space)

41. Formaldehyde exchange
   Formaldehyde <=>  (extracellular space)

42. Fe2+ exchange
   Fe2+ <=>  (extracellular space)

43. Fe3+ exchange
   Iron (Fe3+) <=>  (extracellular space)

44. Ferrypyoverdine  P putida KT2440 specific  exchange
   Ferrypyoverdine P putida KT2440 specific <=>  (extracellular space)

45. EX fol LPAREN e RPAREN
   Folate <=>  (extracellular space)

46. Formate exchange
   Formate <=>  (extracellular space)

47. L-Fucose exchange
   L-Fucose <=>  (extracellular space)

48. EX_fuc_e
   L-fuculose <=>  (extracellular space)

49. Fumarate exchange
   Fumarate <=>  (extracellular space)

50. Glycerophosphoglycerol exchange
   Glycerophosphoglycerol <=>  (extracellular space)

51. D-Galactarate exchange
   D-Galactarate <=>  (extracellular space)

52. D Galactarate exchange
   D Galactarate <=>  (extracellular space)

53. D-Glucose exchange
   D-Glucose <=>  (extracellular space)

54. D-Gluconate exchange
   D-Gluconate <=>  (extracellular space)

55. D-Glucarate exchange
   D-Glucarate <=>  (extracellular space)

56. Glycolate exchange
   Glycolate <=>  (extracellular space)

57. EX_glyglygln_e
   Glycine-glycine-glutamine tripeptide <=>  (extracellular space)

58. GMP exchange
   GMP <=>  (extracellular space)

59. H2O exchange
   H2O <=>  (extracellular space)

60. H+ exchange
   H+ <=>  (extracellular space)

61. L-Histidine exchange
   L-Histidine <=>  (extracellular space)

62. Hypoxanthine exchange
   Hypoxanthine <=>  (extracellular space)

63. L-Isoleucine exchange
   L-Isoleucine <=>  (extracellular space)

64. EX ind3ac LPAREN e RPAREN
   Indole 3 acetate <=>  (extracellular space)

65. Indole exchange
   Indole <=>  (extracellular space)

66. EX_isobuta_e
   Isobutyric acid <=>  (extracellular space)

67. K+ exchange
   Potassium <=>  (extracellular space)

68. L-Leucine exchange
   L-Leucine <=>  (extracellular space)

69. L-Lysine exchange
   L-Lysine <=>  (extracellular space)

70. EX m xyl LPAREN e RPAREN
   M-Xylene <=>  (extracellular space)

71. L-Malate exchange
   L-Malate <=>  (extracellular space)

72. L-Methionine exchange
   L-Methionine <=>  (extracellular space)

73. Mg exchange
   Magnesium <=>  (extracellular space)

74. Mn2+ exchange
   Manganese <=>  (extracellular space)

75. Methanesulfonate exchange
   Methanesulfonate <=>  (extracellular space)

76. Nicotinate exchange
   Nicotinate <=>  (extracellular space)

77. Nitrite exchange
   Nitrite <=>  (extracellular space)

78. Nitrate exchange
   Nitrate <=>  (extracellular space)

79. O2 exchange
   O2 <=>  (extracellular space)

80. Ornithine exchange
   L Ornithine <=>  (extracellular space)

81. EX p xyl LPAREN e RPAREN
   P-methyltoluene <=>  (extracellular space)

82. Phosphoenolpyruvate exchange
   Phosphoenolpyruvate <=>  (extracellular space)

83. L-Phenylalanine exchange
   L-Phenylalanine <=>  (extracellular space)

84. 10 Phenyldecanoic acid exchange
   10 Phenyldecanoic acid <=>  (extracellular space)

85. 9 Phenylnonanoic acid exchange
   9 Phenylnonanoic acid <=>  (extracellular space)

86. Phosphate exchange
   Phosphate <=>  (extracellular space)

87. Propanoyl phosphate exchange
   Propanoyl phosphate <=>  (extracellular space)

88. L-Proline exchange
   L-Proline <=>  (extracellular space)

89. Pyoverdine  P putida specific  exchange
   Pyoverdine P putida specific <=>  (extracellular space)

90. Riboflavin exchange
   Riboflavin C17H20N4O6 <=>  (extracellular space)

91. L-Serine exchange
   L-Serine <=>  (extracellular space)

92. Shikimate exchange
   Shikimate <=>  (extracellular space)

93. Succinate exchange
   Succinate <=>  (extracellular space)

94. EX_tagur_e
   D-Tagaturonate <=>  (extracellular space)

95. Taurine exchange
   Taurine <=>  (extracellular space)

96. Thiamin exchange
   Thiamin <=>  (extracellular space)

97. L-Threonine exchange
   L-Threonine <=>  (extracellular space)

98. 2 4 6 Trinitrotoluene exchange
   2 4 6 Trinitrotoluene <=>  (extracellular space)

99. EX tol LPAREN e RPAREN
   Toluene <=>  (extracellular space)

100. L-Tryptophan exchange
   L-Tryptophan <=>  (extracellular space)

101. L-Tyrosine exchange
   L-Tyrosine <=>  (extracellular space)

102. EX_uaccg_e
   UDP-N-acetyl-3-O-(1-carboxyvinyl)-D-glucosamine <=>  (extracellular space)

103. Undecaprenyl phosphate exchange
   Undecaprenyl phosphate <=>  (extracellular space)

104. UMP exchange
   UMP <=>  (extracellular space)

105. L-Valine exchange
   L-Valine <=>  (extracellular space)

106. EX vanln LPAREN e RPAREN
   Vanillin <=>  (extracellular space)

107. Zinc exchange
   Zinc <=>  (extracellular space)